Path2Models BMID000000141749: Linoleic acid metabolism
Organism: Chromohalobacter salexigens (strain DSM 3043 / ATCC BAA-138 / NCIMB 13768)
1 reaction and 1 gene.
The model assigns no subsystems; reactions are grouped by the KEGG pathway of their KEGG reaction, so a group may be only a fragment of its pathway. Arrows are two-way because the pipeline did not curate directions.

1. Phosphatidylcholine 2-acylhydrolase (MNXR48787_i), EC 3.1.1.4
   linoleate + 1-acylglycerophosphocholine ⇌ a 1,2-diacyl-sn-glycero-3-phosphocholine + H2O  (intracellular)
   Genes: CSAL_RS07340
   KEGG R07064